One subsystem of AGORA2 Enterococcus faecium TX0133C, a genome-scale metabolic model of Enterococcus faecium TX0133C, version 2.01: 22 reactions and 18 genes.

1. Carbamoyl-Phosphate Synthase (Glutamine-Hydrolysing), EC 6.3.5.5
   2 ATP + L-glutamine + Water + Bicarbonate => 2 ADP + Carbamoyl phosphate + L-glutamate + 2 proton + hydrogenphosphate  (cytosol)
   Genes: 749525.3.845_4.peg or 749525.3.846_1.peg

2. aspartate carbamoyltransferase, EC 2.1.3.2
   L-aspartate + Carbamoyl phosphate => N-Carbamoyl-L-aspartate + proton + hydrogenphosphate  (cytosol)
   Genes: 749525.3.843_5.peg

3. Dihydroorotase, EC 3.5.2.3
   (S)-dihydroorotate + Water <=> N-Carbamoyl-L-aspartate + proton  (cytosol)
   Genes: 749525.3.844_6.peg

4. CTP Synthase (Glutamine), EC 6.3.4.2
   ATP + L-glutamine + Water + UTP => ADP + CTP + L-glutamate + 2 proton + hydrogenphosphate  (cytosol)
   Genes: 749525.3.549_19.peg

5. Fumarate dependent DHORD, EC 1.3.98.1
   (S)-dihydroorotate + Fumarate => Orotate + Succinate  (cytosol)
   Genes: 749525.3.2839_9.peg

6. Orotidine-5-phosphate pyrophosphate phosphoribosyltransferase, EC 2.4.2.10
   Orotate + 5-Phospho-alpha-D-ribose 1-diphosphate => Orotidine 5-phosphate + Diphosphate  (cytosol)
   Genes: 749525.3.850_13.peg

7. Orotidine-5-Phosphate Decarboxylase, EC 4.1.1.23
   proton + Orotidine 5-phosphate => Carbon dioxide + UMP  (cytosol)
   Genes: 749525.3.849_14.peg

8. Uridine Kinase (ATP:Uridine), EC 2.7.1.213, 2.7.1.48
   ATP + Uridine => ADP + proton + UMP  (cytosol)
   Genes: HMPREF9527_RS12445 or udk

9. cytidine kinase (dCTP:Cytidine), EC 2.7.1.48
   Cytidine + dCTP => CMP + dCDP + proton  (cytosol)
   Genes: HMPREF9527_RS12445

10. cytidine kinase (dUTP:Cytidine), EC 2.7.1.48
   Cytidine + dUTP => CMP + dUDP + proton  (cytosol)
   Genes: HMPREF9527_RS12445

11. cytidine kinase (dATP:Cytidine), EC 2.7.1.48
   Cytidine + dATP => CMP + dADP + proton  (cytosol)
   Genes: HMPREF9527_RS12445

12. cytidine kinase (dGTP:Cytidine), EC 2.7.1.48
   Cytidine + dGTP => CMP + dGDP + proton  (cytosol)
   Genes: HMPREF9527_RS12445

13. cytidine kinase (dTTP:Cytidine), EC 2.7.1.48
   Cytidine + dTTP => CMP + dTDP + proton  (cytosol)
   Genes: HMPREF9527_RS12445

14. uridine kinase (GTP:Uridine), EC 2.7.1.48
   GTP + Uridine => GDP + proton + UMP  (cytosol)
   Genes: HMPREF9527_RS12445 or udk

15. uridine kinase (ITP:Uridine), EC 2.7.1.48
   ITP(3-) + Uridine => proton + IDP(3-) + UMP  (cytosol)
   Genes: HMPREF9527_RS12445 or udk

16. uridine kinase (UTP:Uridine), EC 2.7.1.48
   Uridine + UTP => proton + UDP + UMP  (cytosol)
   Genes: HMPREF9527_RS12445

17. uridine kinase (dCTP:Uridine), EC 2.7.1.48
   dCTP + Uridine => dCDP + proton + UMP  (cytosol)
   Genes: HMPREF9527_RS12445

18. uridine kinase (dUTP:Uridine), EC 2.7.1.48
   dUTP + Uridine => dUDP + proton + UMP  (cytosol)
   Genes: HMPREF9527_RS12445

19. uridine kinase (dATP:Uridine), EC 2.7.1.48
   dATP + Uridine => dADP + proton + UMP  (cytosol)
   Genes: HMPREF9527_RS12445

20. uridine kinase (dGTP:Uridine), EC 2.7.1.48
   dGTP + Uridine => dGDP + proton + UMP  (cytosol)
   Genes: HMPREF9527_RS12445

21. uridine kinase (dTTP:Uridine), EC 2.7.1.48
   dTTP + Uridine => dTDP + proton + UMP  (cytosol)
   Genes: HMPREF9527_RS12445

22. yUMP synthetase, EC 4.2.1.70
   alpha-D-Ribose 5-phosphate + uracil <=> Water + Pseudouridine 5-phosphate  (cytosol)
   Genes: (HMPREF9527_RS05950 and (HMPREF9527_RS11375 or HMPREF9527_RS08905)) or ((HMPREF9527_RS01205 or E6A31_RS05080) and unknown genes and (HMPREF9527_RS12435 or HMPREF9527_RS04560) and unknown gene and HMPREF9527_RS04085)

Genes: 749525.3.843_5.peg, 749525.3.845_4.peg, 749525.3.846_1.peg, 749525.3.549_19.peg, 749525.3.2839_9.peg, 749525.3.844_6.peg, 749525.3.849_14.peg, 749525.3.850_13.peg, HMPREF9527_RS12445, udk, HMPREF9527_RS05950, HMPREF9527_RS11375, HMPREF9527_RS08905, HMPREF9527_RS01205, E6A31_RS05080, HMPREF9527_RS12435, HMPREF9527_RS04560, HMPREF9527_RS04085

Subsystem: Pyrimidine synthesis